One subsystem of 17485 (SBRG/Pseudomonas_putida_GEMs), a genome-scale metabolic model of an organism or community that the file does not name: 3 reactions and 3 genes.
The model file names no subsystems; reactions are grouped by the subsystem or pathway that their identifiers have in BiGG, VMH, KEGG or MetaCyc, so a group may be only a fragment of its pathway.

reaction | equation | compartment | EC | gene rule | PMID
4 hydroxyproline epimerase | Trans 4 Hydroxy L proline <=> Cis 4 Hydroxy D proline | cytosol | 5.1.1.8 | PP_1258 | -
cis 4 hydroxy D proline oxidase | Cis 4 Hydroxy D proline + 2 Ferricytochrome c => 1 pyrroline 4 hydroxy 2 carboxylate + 2 Ferrocytochrome c + H+ | cytosol | - | PP_1255 | -
1 Pyrroline 4 hydroxy 2 carboxylate aminohydrolase decyclizing | 1 pyrroline 4 hydroxy 2 carboxylate + H2O + H+ => 2 5 Dioxopentanoate + Ammonium | cytosol | 3.5.4.22 | PP_1257 | -

Genes: PP_1255, PP_1258, PP_1257

Subsystem: Alternate Carbon and Nitrogen source, Hydroxy proline metabolism